AGORA 1.03 Escherichia sp. 1_1_43: Transport, extracellular
Organism: Escherichia sp. 1_1_43
157 reactions and 111 genes.

- 4-Aminobutanoate [extracellular space] + H+ [extracellular space] ⇌ 4-Aminobutanoate [cytosol] + H+ [cytosol]. Transport of 4-Aminobutyrate  via Proton Symport, Reversible, encoded by 457400.3.peg.645.
- acetaldehyde [extracellular space] ⇌ acetaldehyde [cytosol]. Acetaldehyde Reversible Transport, no gene assigned.
- acetate [extracellular space] + H+ [extracellular space] ⇌ acetate [cytosol] + H+ [cytosol]. Acetate Reversible Transport via Proton Symport, no gene assigned.
- Adenosine [extracellular space] + H+ [extracellular space] ⇌ Adenosine [cytosol] + H+ [cytosol]. Adenosine Transport Cnt3, encoded by 457400.3.peg.1310.
- Adenosylcobalamin [extracellular space] + ATP [cytosol] + H2O [cytosol] → Adenosylcobalamin [cytosol] + ADP [cytosol] + H+ [cytosol] + phosphate [cytosol]. Adenosylcobalamin transport via ABC system, encoded by 457400.3.peg.241.
- L-alanyl-L-aspartate [extracellular space] + ATP [cytosol] + H2O [cytosol] → ADP [cytosol] + L-alanyl-L-aspartate [cytosol] + H+ [cytosol] + phosphate [cytosol]. L-alanyl-L-aspartate transport via ABC system, encoded by 457400.3.peg.1603 or 457400.3.peg.977.
- L-alanyl-L-glutamine [extracellular space] + ATP [cytosol] + H2O [cytosol] → ADP [cytosol] + L-alanyl-L-glutamine [cytosol] + H+ [cytosol] + phosphate [cytosol]. L-alanyl-L-glutamine transport via ABC system, encoded by 457400.3.peg.1603 or 457400.3.peg.977.
- L-alanyl-L-glutamate [extracellular space] + ATP [cytosol] + H2O [cytosol] → ADP [cytosol] + L-alanyl-L-glutamate [cytosol] + H+ [cytosol] + phosphate [cytosol]. L-alanyl-L-glutamate transport via ABC system, encoded by 457400.3.peg.1603 or 457400.3.peg.977.
- L-alanylglycine [extracellular space] + ATP [cytosol] + H2O [cytosol] → ADP [cytosol] + L-alanylglycine [cytosol] + H+ [cytosol] + phosphate [cytosol]. L-alanylglycine transport via ABC system, encoded by 457400.3.peg.1603 or 457400.3.peg.977.
- L-alanyl-L-histidine [extracellular space] + ATP [cytosol] + H2O [cytosol] → ADP [cytosol] + L-alanyl-L-histidine [cytosol] + H+ [cytosol] + phosphate [cytosol]. L-alanyl-L-histidine transport via ABC system, encoded by 457400.3.peg.1603 or 457400.3.peg.977.
- L-alanyl-L-leucine [extracellular space] + ATP [cytosol] + H2O [cytosol] → ADP [cytosol] + L-alanyl-L-leucine [cytosol] + H+ [cytosol] + phosphate [cytosol]. L-alanyl-L-leucine transport via ABC system, encoded by 457400.3.peg.1603 or 457400.3.peg.977.
- L-alanyl-L-threonine [extracellular space] + ATP [cytosol] + H2O [cytosol] → ADP [cytosol] + L-alanyl-L-threonine [cytosol] + H+ [cytosol] + phosphate [cytosol]. L-alanyl-L-threonine transport via ABC system, encoded by 457400.3.peg.1603 or 457400.3.peg.977.
- L-alanine [extracellular space] + H+ [extracellular space] ⇌ L-alanine [cytosol] + H+ [cytosol]. L-Alanine Reversible Transport via Proton Symport, encoded by 457400.3.peg.84.
- Arbutin [extracellular space] + Phosphoenolpyruvate [cytosol] → Arbutin 6-phosphate [cytosol] + pyruvate [cytosol]. arbutin transport via PEP:Pyr PTS, encoded by 457400.3.peg.1797 and 457400.3.peg.2056.
- L-arabinose [extracellular space] + H+ [extracellular space] ⇌ L-arabinose [cytosol] + H+ [cytosol]. L-arabinose transport via proton symport, encoded by 457400.3.peg.1288 or 457400.3.peg.831.
- L-asparagine [extracellular space] + H+ [extracellular space] ⇌ L-asparagine [cytosol] + H+ [cytosol]. L-asparagine reversible transport via proton symport, no gene assigned.
- arsenite [extracellular space] ⇌ arsenite [cytosol]. arsenite transport via diffusion, encoded by 457400.3.peg.1553.
- arsenate [extracellular space] ⇌ arsenate [cytosol]. Arsenate transport via permease, encoded by 457400.3.peg.1553.
- L-aspartate(1-) [extracellular space] + ATP [cytosol] + H2O [cytosol] → ADP [cytosol] + L-aspartate(1-) [cytosol] + H+ [cytosol] + phosphate [cytosol]. L-aspartate transport via ABC system (EC 3.6.3.21), encoded by 457400.3.peg.1207 and 457400.3.peg.1208 and 457400.3.peg.1209.
- L-aspartate(1-) [extracellular space] + H+ [extracellular space] → L-aspartate(1-) [cytosol] + H+ [cytosol]. L-aspartate transport in via proton symport, encoded by 457400.3.peg.356.
- L-aspartate(1-) [extracellular space] + 3 H+ [extracellular space] → L-aspartate(1-) [cytosol] + 3 H+ [cytosol]. L-asparate transport via proton symport (3 H), encoded by 457400.3.peg.405 and 457400.3.peg.420.
- ATP [cytosol] + calcium(2+) [extracellular space] + H2O [cytosol] → ADP [cytosol] + calcium(2+) [cytosol] + H+ [cytosol] + phosphate [cytosol]. calcium transport via ABC system (EC 3.6.3, 3.6.3.8), no gene assigned.
- 1,5-Diaminopentane [cytosol] + H+ [extracellular space] + L-lysinium(1+) [extracellular space] ⇌ 1,5-Diaminopentane [extracellular space] + H+ [cytosol] + L-lysinium(1+) [cytosol]. Lysine/Cadaverine antiporter, encoded by 457400.3.peg.415.
- ATP [cytosol] + Cob(I)alamin [extracellular space] + H2O [cytosol] → ADP [cytosol] + Cob(I)alamin [cytosol] + H+ [cytosol] + phosphate [cytosol]. Cob(1)alamin transport via ABC system (EC 3.6.3.33), encoded by 457400.3.peg.2074 and 457400.3.peg.241.
- ATP [cytosol] + Cob(II)alamin [extracellular space] + H2O [cytosol] → ADP [cytosol] + Cob(II)alamin [cytosol] + H+ [cytosol] + phosphate [cytosol]. Cob(II)alamin transport via ABC system, encoded by 457400.3.peg.241.
- ATP [cytosol] + Cadmium [cytosol] + H2O [cytosol] → ADP [cytosol] + Cadmium [extracellular space] + H+ [cytosol] + phosphate [cytosol]. cadmium transport out via ABC system (EC 3.6.3.3, 3.6.3.46), encoded by 457400.3.peg.1517.
- ATP [cytosol] + L-cysteinylglycine [extracellular space] + H2O [cytosol] → ADP [cytosol] + L-cysteinylglycine [cytosol] + H+ [cytosol] + phosphate [cytosol]. L-cysteinylglycine transport via ABC system, encoded by 457400.3.peg.1603 or 457400.3.peg.977.
- CO2 [extracellular space] ⇌ CO2 [cytosol]. CO2 Transporter via Diffusion, no gene assigned.
- Co2+ [cytosol] ⇌ Co2+ [extracellular space]. cobalt transport in/out via permease (no H+), encoded by 457400.3.peg.1882.
- ATP [cytosol] + L-Carnitine [extracellular space] + H2O [cytosol] → ADP [cytosol] + L-Carnitine [cytosol] + H+ [cytosol] + phosphate [cytosol]. L-carnitine transport via ABC system, no gene assigned.
- L-Carnitine [extracellular space] + gamma-butyrobetaine [cytosol] ⇌ L-Carnitine [cytosol] + gamma-butyrobetaine [extracellular space]. Carnitine/butyrobetaine antiporter, encoded by 457400.3.peg.119.
- crotonobetaine [cytosol] → crotonobetaine [extracellular space]. Crotonobetaine transport, no gene assigned.
- L-cysteine [extracellular space] + H+ [extracellular space] ⇌ L-cysteine [cytosol] + H+ [cytosol]. L-cysteine reversible transport via proton symport, no gene assigned.
- Cytidine [extracellular space] + H+ [extracellular space] ⇌ Cytidine [cytosol] + H+ [cytosol]. Cytidine Transport in via Proton Symport, Reversible, encoded by 457400.3.peg.1310.
- 2-deoxyadenosine [extracellular space] + H+ [extracellular space] ⇌ 2-deoxyadenosine [cytosol] + H+ [cytosol]. deoxyadenosine transport in via proton symport reversible, encoded by 457400.3.peg.1310.
- D-alanine [extracellular space] + H+ [extracellular space] ⇌ D-alanine [cytosol] + H+ [cytosol]. D-Alanine Transport via Proton Symport, encoded by 457400.3.peg.493 or 457400.3.peg.493.
- Deoxycytidine [extracellular space] + H+ [extracellular space] ⇌ Deoxycytidine [cytosol] + H+ [cytosol]. deoxycytidine transport in via proton symport reversible, encoded by 457400.3.peg.1310.
- 2-Dehydro-3-deoxy-D-gluconate [extracellular space] + H+ [extracellular space] ⇌ 2-Dehydro-3-deoxy-D-gluconate [cytosol] + H+ [cytosol]. 2-dehydro-3-deoxy-D-gluconate transport via proton symport, reversible, encoded by 457400.3.peg.1974.
- Deoxyguanosine [extracellular space] + H+ [extracellular space] → Deoxyguanosine [cytosol] + H+ [cytosol]. deoxyguanosine transport in via proton symport, encoded by 457400.3.peg.1310.
- Deoxyinosine [extracellular space] + H+ [extracellular space] → Deoxyinosine [cytosol] + H+ [cytosol]. deoxyinosine transport in via proton symport, encoded by 457400.3.peg.1310.
- ATP [cytosol] + 2-deoxy-D-ribose [extracellular space] + H2O [cytosol] → ADP [cytosol] + 2-deoxy-D-ribose [cytosol] + H+ [cytosol] + phosphate [cytosol]. Deoxyribose transport via ABC system, encoded by 457400.3.peg.1825 and 457400.3.peg.1826 and 457400.3.peg.1827 and 457400.3.peg.1828.
- H+ [extracellular space] + D-serine [extracellular space] ⇌ H+ [cytosol] + D-serine [cytosol]. d_Serine transport via proton symport, encoded by 457400.3.peg.493.
- Deoxyuridine [extracellular space] + H+ [extracellular space] → Deoxyuridine [cytosol] + H+ [cytosol]. deoxyuridine transport in via proton symport, encoded by 457400.3.peg.1310.
- H+ [extracellular space] + (R)-lactate [extracellular space] ⇌ H+ [cytosol] + (R)-lactate [cytosol]. D-Lactate Transport via Proton Symport, no gene assigned.
- ethanol [extracellular space] ⇌ ethanol [cytosol]. Ethanol Reversible Transport, no gene assigned.
- L-Fucose 1-phosphate [extracellular space] + 2 phosphate [cytosol] ⇌ L-Fucose 1-phosphate [cytosol] + 2 phosphate [extracellular space]. Fucose 1-phosphate transport via phosphate antiport, encoded by 457400.3.peg.1746.
- ATP [cytosol] + Fe2+ [extracellular space] + H2O [cytosol] → ADP [cytosol] + Fe2+ [cytosol] + H+ [cytosol] + phosphate [cytosol]. iron (II) transport via ABC system, encoded by 457400.3.peg.1456.
- ATP [cytosol] + Fe3+ [extracellular space] + H2O [cytosol] → ADP [cytosol] + Fe3+ [cytosol] + H+ [cytosol] + phosphate [cytosol]. iron (III) transport via ABC system (EC 3.6.3.30), no gene assigned.
- ATP [cytosol] + Ferrichrome [extracellular space] + H2O [cytosol] → ADP [cytosol] + Ferrichrome [cytosol] + H+ [cytosol] + phosphate [cytosol]. Ferrichrome transport via ABC module, encoded by 457400.3.peg.234 and 457400.3.peg.235 and 457400.3.peg.236.
- Formate [extracellular space] + H+ [extracellular space] ⇌ Formate [cytosol] + H+ [cytosol]. formate transport in via proton symport, no gene assigned.
- D-Fructose [extracellular space] + Phosphoenolpyruvate [cytosol] → D-Fructose 1-phosphate [cytosol] + pyruvate [cytosol]. D-fructose transport via PEP:Pyr PTS, encoded by (457400.3.peg.1961 and 457400.3.peg.1962 and 457400.3.peg.2056) or (457400.3.peg.1961 and 457400.3.peg.1962 and 457400.3.peg.2056 and 457400.3.peg.2057).
- D-Glucose 6-phosphate [extracellular space] + 2 phosphate [cytosol] ⇌ D-Glucose 6-phosphate [cytosol] + 2 phosphate [extracellular space]. Glucose-6-phosphate transport via phosphate antiport, encoded by 457400.3.peg.1746.
- D-Galactarate [extracellular space] + H+ [extracellular space] ⇌ D-Galactarate [cytosol] + H+ [cytosol]. galactarate transport in via proton symport, encoded by 457400.3.peg.1082 or 457400.3.peg.1082 or 457400.3.peg.780.
- D-Galactonate [extracellular space] + H+ [extracellular space] ⇌ D-Galactonate [cytosol] + H+ [cytosol]. D-galactonate transport via proton symport, reversible, encoded by 457400.3.peg.1767 or 457400.3.peg.32.
- D-Galacturonate [cytosol] + H+ [cytosol] ⇌ D-Galacturonate [extracellular space] + H+ [extracellular space]. galacturonate transport in via proton symport, encoded by 457400.3.peg.1051.
- D-Galactose [extracellular space] + 2 H+ [extracellular space] ⇌ D-Galactose [cytosol] + 2 H+ [cytosol]. D-Galactose Transport via Proton Symport, encoded by 457400.3.peg.1288 or 457400.3.peg.831.
- gamma-butyrobetaine [cytosol] → gamma-butyrobetaine [extracellular space]. gamma-butyrobetaine transport, no gene assigned.
- D-gluconate [extracellular space] + H+ [extracellular space] ⇌ D-gluconate [cytosol] + H+ [cytosol]. D-gluconate transport via proton symport, reversible, encoded by 457400.3.peg.1463.
- D-glucarate(2-) [extracellular space] + H+ [extracellular space] ⇌ D-glucarate(2-) [cytosol] + H+ [cytosol]. glucarate transport in via proton symport, encoded by 457400.3.peg.1082 or 457400.3.peg.1082 or 457400.3.peg.780.
- D-glucuronate [extracellular space] + H+ [extracellular space] ⇌ D-glucuronate [cytosol] + H+ [cytosol]. glucuronate transport in via proton symport, encoded by 457400.3.peg.1051.
- ATP [cytosol] + D-glucose [extracellular space] + H2O [cytosol] → ADP [cytosol] + D-glucose [cytosol] + H+ [cytosol] + phosphate [cytosol]. D-glucose transport via ABC system (EC 3.6.3.17), no gene assigned.
- D-glucose [extracellular space] + Phosphoenolpyruvate [cytosol] → D-Glucose 6-phosphate [cytosol] + pyruvate [cytosol]. D-glucose transport via PEP:Pyr PTS, encoded by 457400.3.peg.1757.
- L-glutamine [extracellular space] + H+ [extracellular space] ⇌ L-glutamine [cytosol] + H+ [cytosol]. L-glutamine reversible transport via proton symport, no gene assigned.
- ATP [cytosol] + L-glutamate(1-) [extracellular space] + H2O [cytosol] → ADP [cytosol] + L-glutamate(1-) [cytosol] + H+ [cytosol] + phosphate [cytosol]. L-glutamate transport via ABC system (EC 3.6.3.21), encoded by 457400.3.peg.1207 and 457400.3.peg.1208 and 457400.3.peg.1209.
- L-glutamate(1-) [extracellular space] + H+ [extracellular space] ⇌ L-glutamate(1-) [cytosol] + H+ [cytosol]. L-glutamate transport via proton symport, reversible, encoded by 457400.3.peg.356.
- ATP [cytosol] + Glycyl-L-asparagine [extracellular space] + H2O [cytosol] → ADP [cytosol] + Glycyl-L-asparagine [cytosol] + H+ [cytosol] + phosphate [cytosol]. Glycyl-L-asparagine transport via ABC system, encoded by 457400.3.peg.1603 or 457400.3.peg.977.
- ATP [cytosol] + Glycyl-L-aspartate [extracellular space] + H2O [cytosol] → ADP [cytosol] + Glycyl-L-aspartate [cytosol] + H+ [cytosol] + phosphate [cytosol]. Glycyl-L-aspartate transport via ABC system, encoded by 457400.3.peg.1603 or 457400.3.peg.977.
- ATP [cytosol] + glycine betaine [extracellular space] + H2O [cytosol] → ADP [cytosol] + glycine betaine [cytosol] + H+ [cytosol] + phosphate [cytosol]. Glycine betaine transport via ABC system, encoded by 457400.3.peg.659 and 457400.3.peg.661.
- ATP [cytosol] + Glycerol 3-phosphate [extracellular space] + H2O [cytosol] → ADP [cytosol] + Glycerol 3-phosphate [cytosol] + H+ [cytosol] + phosphate [cytosol]. sn-Glycerol 3-phosphate transport via ABC system (EC 3.6.3.20), encoded by 457400.3.peg.1496 and 457400.3.peg.1497 and 457400.3.peg.1498 and 457400.3.peg.1499.
- glycolate [extracellular space] + H+ [extracellular space] ⇌ glycolate [cytosol] + H+ [cytosol]. glycolate transport via proton symport, reversible, encoded by 457400.3.peg.937.
- ATP [cytosol] + Gly-Cys [extracellular space] + H2O [cytosol] → ADP [cytosol] + Gly-Cys [cytosol] + H+ [cytosol] + phosphate [cytosol]. Gly-Cys ABC transporter, encoded by 457400.3.peg.1603 or 457400.3.peg.977.
- Glycerol [cytosol] ⇌ Glycerol [extracellular space]. Glycerol Transport via Channel, encoded by 457400.3.peg.2032.
- ATP [cytosol] + Glycyl-L-glutamine [extracellular space] + H2O [cytosol] → ADP [cytosol] + Glycyl-L-glutamine [cytosol] + H+ [cytosol] + phosphate [cytosol]. Glycyl-L-glutamine transport via ABC system, encoded by 457400.3.peg.1603 or 457400.3.peg.977.
- ATP [cytosol] + Glycyl-L-glutamate [extracellular space] + H2O [cytosol] → ADP [cytosol] + Glycyl-L-glutamate [cytosol] + H+ [cytosol] + phosphate [cytosol]. Glycyl-L-glutamate transport via ABC system, encoded by 457400.3.peg.1603 or 457400.3.peg.977.
- Glycylleucine [extracellular space] + H+ [extracellular space] → Glycylleucine [cytosol] + H+ [cytosol]. Transport of Glycylleucine by the Apical Pept1 Amino Acid Transporters, encoded by 457400.3.peg.1603 or 457400.3.peg.977.
- ATP [cytosol] + Glycyl-L-methionine [extracellular space] + H2O [cytosol] → ADP [cytosol] + Glycyl-L-methionine [cytosol] + H+ [cytosol] + phosphate [cytosol]. Glycyl-L-methionine transport via ABC system, encoded by 457400.3.peg.1603 or 457400.3.peg.977.
- ATP [cytosol] + Glycylphenylalanine [extracellular space] + H2O [cytosol] → ADP [cytosol] + Glycylphenylalanine [cytosol] + H+ [cytosol] + phosphate [cytosol]. Glycyl-L-phenylalanine transport via ABC system, encoded by 457400.3.peg.1603 or 457400.3.peg.977.
- ATP [cytosol] + Glycylproline [extracellular space] + H2O [cytosol] → ADP [cytosol] + Glycylproline [cytosol] + H+ [cytosol] + phosphate [cytosol]. Glycyl-L-proline transport via ABC system, encoded by 457400.3.peg.1603 or 457400.3.peg.977.
- ATP [cytosol] + Glycyl-L-tyrosine [extracellular space] + H2O [cytosol] → ADP [cytosol] + Glycyl-L-tyrosine [cytosol] + H+ [cytosol] + phosphate [cytosol]. Glycyl-L-tyrosine transport via ABC system, encoded by 457400.3.peg.1603 or 457400.3.peg.977.
- Glycine [extracellular space] + H+ [extracellular space] ⇌ Glycine [cytosol] + H+ [cytosol]. Glycine Reversible Transport via Proton Symport, encoded by 457400.3.peg.493 or 457400.3.peg.84.
- Guanosine [extracellular space] + H+ [extracellular space] ⇌ Guanosine [cytosol] + H+ [cytosol]. Guanosine Transport in via Proton Symport Reversible, encoded by 457400.3.peg.1310.
- H2O [extracellular space] ⇌ H2O [cytosol]. H2O Transport via Diffusion, no gene assigned.
- Hydrogen sulfide [extracellular space] ⇌ Hydrogen sulfide [cytosol]. h2s transport (diffusion), no gene assigned.
- Hydrogen [cytosol] ⇌ Hydrogen [extracellular space]. hydrogen transport, no gene assigned.
- ATP [cytosol] + H2O [cytosol] + Hg2+ [cytosol] → ADP [cytosol] + H+ [cytosol] + Hg2+ [extracellular space] + phosphate [cytosol]. Mercury (Hg+2) ABC transporter, encoded by 457400.3.peg.1517.
- H+ [extracellular space] + L-histidine [extracellular space] ⇌ H+ [cytosol] + L-histidine [cytosol]. L-histidine reversible transport via proton symport, no gene assigned.
- Hypoxanthine [extracellular space] → Hypoxanthine [cytosol]. Hypoxanthine transport irreversible, encoded by 457400.3.peg.1231 or 457400.3.peg.1744 or 457400.3.peg.1790.
- ATP [cytosol] + H2O [cytosol] + L-isoleucine [extracellular space] → ADP [cytosol] + H+ [cytosol] + L-isoleucine [cytosol] + phosphate [cytosol]. L-isoleucine transport via ABC system, encoded by 457400.3.peg.1501 and 457400.3.peg.1502 and 457400.3.peg.1503 and 457400.3.peg.1504 and 457400.3.peg.1508.
- H+ [extracellular space] + Indole [extracellular space] ⇌ H+ [cytosol] + Indole [cytosol]. Indole transport via proton symport, reversible, no gene assigned.
- H+ [extracellular space] + Inosine [extracellular space] ⇌ H+ [cytosol] + Inosine [cytosol]. Inosine Transport in via Proton Symport, Reversible, encoded by 457400.3.peg.1310.
- H+ [extracellular space] + potassium [cytosol] ⇌ H+ [cytosol] + potassium [extracellular space]. potassium proton antiporter, encoded by 457400.3.peg.1332 or 457400.3.peg.1913.
- ATP [cytosol] + H2O [cytosol] + L-leucine [extracellular space] → ADP [cytosol] + H+ [cytosol] + L-leucine [cytosol] + phosphate [cytosol]. L-leucine transport via ABC system, encoded by 457400.3.peg.1501 and 457400.3.peg.1502 and 457400.3.peg.1503 and 457400.3.peg.1504 and 457400.3.peg.1505 and 457400.3.peg.1508.
- H+ [extracellular space] + (S)-lactate [extracellular space] ⇌ H+ [cytosol] + (S)-lactate [cytosol]. L-Lactate Reversible Transport via Proton Symport, encoded by 457400.3.peg.1668 or 457400.3.peg.862.
- ATP [cytosol] + H2O [cytosol] + Maltohexaose [extracellular space] → ADP [cytosol] + H+ [cytosol] + Maltohexaose [cytosol] + phosphate [cytosol]. maltohexaose transport via ABC system, encoded by 457400.3.peg.1795 or (457400.3.peg.303 and 457400.3.peg.304 and 457400.3.peg.305 and 457400.3.peg.307 and 457400.3.peg.308).
- ATP [cytosol] + H2O [cytosol] + maltotriose [extracellular space] → ADP [cytosol] + H+ [cytosol] + maltotriose [cytosol] + phosphate [cytosol]. Maltotriose transport via ABC system (EC 3.6.3), encoded by 457400.3.peg.1795 or (457400.3.peg.303 and 457400.3.peg.304 and 457400.3.peg.305 and 457400.3.peg.307 and 457400.3.peg.308).
- ATP [cytosol] + H2O [cytosol] + Maltose [extracellular space] → ADP [cytosol] + H+ [cytosol] + Maltose [cytosol] + phosphate [cytosol]. maltose transport via ABC system (EC 3.6.3.19), encoded by 457400.3.peg.1795 or (457400.3.peg.303 and 457400.3.peg.304 and 457400.3.peg.305 and 457400.3.peg.307 and 457400.3.peg.308).
- Maltose [extracellular space] + Phosphoenolpyruvate [cytosol] → Maltose 6-phosphate [cytosol] + pyruvate [cytosol]. maltose transport via PEP:Pyr PTS, encoded by (457400.3.peg.1757 and 457400.3.peg.2056) or 457400.3.peg.1795 or 457400.3.peg.308.
- D-Mannose 6-phosphate [extracellular space] + 2 phosphate [cytosol] → D-Mannose 6-phosphate [cytosol] + 2 phosphate [extracellular space]. Mannose-6-phosphate transport via phosphate antiport, encoded by 457400.3.peg.1746.
- ATP [cytosol] + H2O [cytosol] + mannotriose (beta-1,4) [extracellular space] → ADP [cytosol] + H+ [cytosol] + mannotriose (beta-1,4) [cytosol] + phosphate [cytosol]. mannotriose transport via ABC transporter, no gene assigned.
- H+ [extracellular space] + Melibiose [extracellular space] ⇌ H+ [cytosol] + Melibiose [cytosol]. Melibiose transport in via symport, reversible, encoded by 457400.3.peg.402.
- ATP [cytosol] + H2O [cytosol] + L-methionyl-L-alanine [extracellular space] → ADP [cytosol] + H+ [cytosol] + L-methionyl-L-alanine [cytosol] + phosphate [cytosol]. L-methionyl-L-alanine transport via ABC system, encoded by 457400.3.peg.1603 or 457400.3.peg.977.
- ATP [cytosol] + H2O [cytosol] + D-Methionine [extracellular space] → ADP [cytosol] + H+ [cytosol] + D-Methionine [cytosol] + phosphate [cytosol]. D-methionine transport via ABC system, encoded by (457400.3.peg.1739 and 457400.3.peg.282) or (457400.3.peg.281 and 457400.3.peg.282).
- ATP [cytosol] + H2O [cytosol] + L-Methionine Sulfoxide [extracellular space] → ADP [cytosol] + H+ [cytosol] + L-Methionine Sulfoxide [cytosol] + phosphate [cytosol]. L-methionine S-oxide transport via ABC system, encoded by (457400.3.peg.1739 and 457400.3.peg.282) or (457400.3.peg.281 and 457400.3.peg.282).
- L-Methionine Sulfoxide + Reduced thioredoxin ⇌ H2O + L-methionine + Oxidized thioredoxin in the cytosol. L-methionine-S-oxide reductase, reversible, encoded by 457400.3.peg.505.
- ATP [cytosol] + H2O [cytosol] + L-methionine-R-sulfoxide [extracellular space] → ADP [cytosol] + H+ [cytosol] + L-methionine-R-sulfoxide [cytosol] + phosphate [cytosol]. L-methionine R-oxide transport via ABC system, encoded by (457400.3.peg.1739 and 457400.3.peg.282) or (457400.3.peg.281 and 457400.3.peg.282).
- ATP [cytosol] + H2O [cytosol] + L-methionine [extracellular space] → ADP [cytosol] + H+ [cytosol] + L-methionine [cytosol] + phosphate [cytosol]. L-methionine transport via ABC system, encoded by (457400.3.peg.1739 and 457400.3.peg.282) or (457400.3.peg.281 and 457400.3.peg.282).
- D-Mannitol [extracellular space] + Phosphoenolpyruvate [cytosol] → D-Mannitol 1-phosphate [cytosol] + pyruvate [cytosol]. mannitol transport via PEP:Pyr PTS, encoded by 457400.3.peg.1663 and 457400.3.peg.2056.
- ATP [cytosol] + H2O [cytosol] + Mn2+ [extracellular space] → ADP [cytosol] + H+ [cytosol] + Mn2+ [cytosol] + phosphate [cytosol]. manganese transport via ABC system (EC 3.6.3.35), no gene assigned.
- H+ [cytosol] + Nicotinate [cytosol] ⇌ H+ [extracellular space] + Nicotinate [extracellular space]. Nicotinic acid transport by proton symport reversible, no gene assigned.
- H+ [extracellular space] + Sodium [cytosol] ⇌ H+ [cytosol] + Sodium [extracellular space]. Sodium Proton Antiporter (H:Na Is 1:1), encoded by 457400.3.peg.93.
- Ammonium [extracellular space] ⇌ Ammonium [cytosol]. Transport of Ammonium ion, no gene assigned.
- NMN [extracellular space] → NMN [cytosol]. NMN permease, no gene assigned.
- H+ [extracellular space] + Nitrate [extracellular space] → H+ [cytosol] + Nitrate [cytosol]. nitrate transport in via proton symport, encoded by 457400.3.peg.465.
- O2 [extracellular space] ⇌ O2 [cytosol]. O2 Transport (Diffusion), no gene assigned.
- ATP [cytosol] + H2O [cytosol] + Lead [cytosol] → ADP [cytosol] + H+ [cytosol] + Lead [extracellular space] + phosphate [cytosol]. Lead (Pb+2) ABC transporter, encoded by 457400.3.peg.1517.
- H+ [extracellular space] + L-phenylalanine [extracellular space] ⇌ H+ [cytosol] + L-phenylalanine [cytosol]. L-phenylalanine reversible transport via proton symport, encoded by 457400.3.peg.192.
- ATP [cytosol] + H2O [cytosol] + phosphate [extracellular space] → ADP [cytosol] + H+ [cytosol] + 2 phosphate [cytosol]. phosphate transport via ABC system (EC 3.6.3.27), encoded by 457400.3.peg.1801 and 457400.3.peg.1802 and 457400.3.peg.1803 and 457400.3.peg.1804.
- H+ [extracellular space] + phosphate [extracellular space] ⇌ H+ [cytosol] + phosphate [cytosol]. Transport of Orthophosphate, encoded by 457400.3.peg.1540.
- 3 Sodium [extracellular space] + phosphate [extracellular space] → 3 Sodium [cytosol] + phosphate [cytosol]. PIt7ir, encoded by 457400.3.peg.289.
- Sodium [extracellular space] + (R)-Pantothenate [extracellular space] → Sodium [cytosol] + (R)-Pantothenate [cytosol]. Pantothenate sodium symporter, encoded by 457400.3.peg.1197.
- H+ [cytosol] + Diphosphate [cytosol] → H+ [extracellular space] + Diphosphate [extracellular space]. Diphosphate export via proton symport, encoded by 457400.3.peg.1540.
- Pyridoxal [extracellular space] ⇌ Pyridoxal [cytosol]. Transport of Pyridoxal, no gene assigned.
- H+ [extracellular space] + Riboflavin [extracellular space] ⇌ H+ [cytosol] + Riboflavin [cytosol]. riboflavin transport in via proton symport reversible, no gene assigned.
- H+ [extracellular space] + L-Rhamnose [extracellular space] ⇌ H+ [cytosol] + L-Rhamnose [cytosol]. L-rhamnose transport via proton symport, encoded by 457400.3.peg.1971.
- Phosphoenolpyruvate [cytosol] + Salicin [extracellular space] → pyruvate [cytosol] + Salicin 6-phosphate [cytosol]. salicin transport via PEP:Pyr PTS, encoded by 457400.3.peg.1797 and 457400.3.peg.2056.
- Phosphoenolpyruvate [cytosol] + D-glucitol [extracellular space] → pyruvate [cytosol] + D-Sorbitol 6-phosphate [cytosol]. D sorbitol transport via PEPPyr PTS, encoded by 457400.3.peg.2056 and 457400.3.peg.681 and 457400.3.peg.682 and 457400.3.peg.683.
- H+ [extracellular space] + L-serine [extracellular space] ⇌ H+ [cytosol] + L-serine [cytosol]. L-serine reversible transport via proton symport, encoded by 457400.3.peg.1068 or 457400.3.peg.1597 or 457400.3.peg.493 or 457400.3.peg.788 or 457400.3.peg.835.
- H+ [extracellular space] + sulfate [extracellular space] ⇌ H+ [cytosol] + sulfate [cytosol]. sulfate transport in via proton symport, no gene assigned.
- H+ [extracellular space] + Thymidine [extracellular space] ⇌ H+ [cytosol] + Thymidine [cytosol]. Thymidine Transport in via Proton Symport Reversible, encoded by 457400.3.peg.1310.
- ATP [cytosol] + H2O [cytosol] + Thiamin [extracellular space] → ADP [cytosol] + H+ [cytosol] + phosphate [cytosol] + Thiamin [cytosol]. thiamine transport via ABC system, encoded by 457400.3.peg.146 and 457400.3.peg.147 and 457400.3.peg.148.
- H+ [extracellular space] + L-threonine [extracellular space] ⇌ H+ [cytosol] + L-threonine [cytosol]. L-threonine reversible transport via proton symport, encoded by 457400.3.peg.1073.
- Phosphoenolpyruvate [cytosol] + Trehalose [extracellular space] → pyruvate [cytosol] + alpha,alpha-Trehalose 6-phosphate [cytosol]. trehalose transport via PEP:Pyr PTS (EC 2.7.1.69), encoded by 457400.3.peg.2056 and 457400.3.peg.525.
- H+ [extracellular space] + L-tryptophan [extracellular space] ⇌ H+ [cytosol] + L-tryptophan [cytosol]. L-tryptophan reversible transport via proton symport, encoded by 457400.3.peg.1103 or 457400.3.peg.1785 or 457400.3.peg.192.
- H+ [extracellular space] + L-tyrosine [extracellular space] ⇌ H+ [cytosol] + L-tyrosine [cytosol]. L-tyrosine reversible transport via proton symport, encoded by 457400.3.peg.192.
- Urea [extracellular space] ⇌ Urea [cytosol]. Urea Transport via Facilitate Diffusion, no gene assigned.
- H+ [extracellular space] + Uridine [extracellular space] ⇌ H+ [cytosol] + Uridine [cytosol]. Uridine Transport in via Proton Symport Reversible, encoded by 457400.3.peg.1310.
- ATP [cytosol] + H2O [cytosol] + L-valine [extracellular space] → ADP [cytosol] + H+ [cytosol] + phosphate [cytosol] + L-valine [cytosol]. L-valine transport via ABC system, encoded by 457400.3.peg.1501 and 457400.3.peg.1502 and 457400.3.peg.1503 and 457400.3.peg.1504 and 457400.3.peg.1508.
- H+ [extracellular space] + Xanthine [extracellular space] → H+ [cytosol] + Xanthine [cytosol]. xanthine transport in via proton symport, encoded by 457400.3.peg.1234 or 457400.3.peg.1720.
- ATP [cytosol] + H2O [cytosol] + aldehydo-D-xylose [extracellular space] → ADP [cytosol] + H+ [cytosol] + phosphate [cytosol] + aldehydo-D-xylose [cytosol]. D-xylose transport via ABC system, encoded by 457400.3.peg.1627 and 457400.3.peg.1628 and 457400.3.peg.1629.
- aldehydo-D-xylose [extracellular space] ⇌ aldehydo-D-xylose [cytosol]. D-Xylose Reversible Transport, encoded by 457400.3.peg.1288 or 457400.3.peg.1723 or 457400.3.peg.302 or 457400.3.peg.831.
- ATP [cytosol] + H2O [cytosol] + Zinc [extracellular space] → ADP [cytosol] + H+ [cytosol] + phosphate [cytosol] + Zinc [cytosol]. zinc transport via ABC system (EC 3.6.3.5), no gene assigned.
- L-glutamate(1-) [extracellular space] + Sodium [extracellular space] → L-glutamate(1-) [cytosol] + Sodium [cytosol]. Major Facilitator (Mfs) Tcdb:2.A.18.6.3, encoded by 457400.3.peg.1719.
- Chloride [extracellular space] ⇌ Chloride [cytosol]. Major Facilitator(MFS) TCDB:2.A.1.14.6, no gene assigned.
- Citrate [extracellular space] + Succinate [cytosol] ⇌ Citrate [cytosol] + Succinate [extracellular space]. Citrate transport via succinate antiport, encoded by 457400.3.peg.1019.
- 3 H+ [extracellular space] + Succinate [extracellular space] → 3 H+ [cytosol] + Succinate [cytosol]. Succintate transport via proton symport (3 H), encoded by 457400.3.peg.405 and 457400.3.peg.420.
- H+ [extracellular space] + Succinate [extracellular space] ⇌ H+ [cytosol] + Succinate [cytosol]. succinate transport via proton symport, no gene assigned.
- ATP [cytosol] + Cu2+ [extracellular space] + H2O [cytosol] → ADP [cytosol] + Cu2+ [cytosol] + H+ [cytosol] + phosphate [cytosol]. Copper transport via ABC system (EC 3.6.3.4), encoded by 457400.3.peg.1517.
- ATP [cytosol] + Cu2+ [cytosol] + H2O [cytosol] → ADP [cytosol] + Cu2+ [extracellular space] + H+ [cytosol] + phosphate [cytosol]. Copper export via ATPase (EC 3.6.3, 3.6.3.4), encoded by 457400.3.peg.1517.
- ATP [cytosol] + H2O [cytosol] + magnesium [extracellular space] → ADP [cytosol] + H+ [cytosol] + magnesium [cytosol] + phosphate [cytosol]. magnesium transport via ABC system (EC 3.6.3.2), no gene assigned.
- magnesium [cytosol] ⇌ magnesium [extracellular space]. magnesium transport in/out via permease (no H+), encoded by 457400.3.peg.1882.
- H+ [extracellular space] + Nitrite [extracellular space] → H+ [cytosol] + Nitrite [cytosol]. nitrite transport in via proton symport, irreversible, encoded by 457400.3.peg.465.
- Nitrite [cytosol] + Nitrate [extracellular space] → Nitrite [extracellular space] + Nitrate [cytosol]. nitrate transport in via nitrite antiport, no gene assigned.
- ATP [cytosol] + H2O [cytosol] + L-proline [extracellular space] → ADP [cytosol] + H+ [cytosol] + phosphate [cytosol] + L-proline [cytosol]. L-proline transport via ABC system, encoded by 457400.3.peg.659 and 457400.3.peg.661.
- H+ [extracellular space] + L-proline [extracellular space] ⇌ H+ [cytosol] + L-proline [cytosol]. L-Proline Reversible Transport via Proton Symport, encoded by 457400.3.peg.393.
- L-proline [cytosol] → L-proline [extracellular space]. L-proline export via diffusion, encoded by 457400.3.peg.393.
- ATP [cytosol] + H2O [cytosol] + D-ribose [cytosol] → ADP [cytosol] + H+ [cytosol] + phosphate [cytosol] + D-ribose [extracellular space]. D-ribose transport out via ABC system, encoded by 457400.3.peg.1825 and 457400.3.peg.1826 and 457400.3.peg.1827 and 457400.3.peg.1828.
- ATP [cytosol] + H2O [cytosol] + D-ribose [extracellular space] → ADP [cytosol] + H+ [cytosol] + phosphate [cytosol] + D-ribose [cytosol]. D-ribose transport via ABC system (EC 3.6.3.17), encoded by 457400.3.peg.1825 and 457400.3.peg.1826 and 457400.3.peg.1827 and 457400.3.peg.1828.

Genes: 457400.3.peg.645, 457400.3.peg.1310, 457400.3.peg.241, 457400.3.peg.1603, 457400.3.peg.977, 457400.3.peg.84, 457400.3.peg.1797, 457400.3.peg.2056, 457400.3.peg.1288, 457400.3.peg.831, 457400.3.peg.1553, 457400.3.peg.1207, 457400.3.peg.1208, 457400.3.peg.1209, 457400.3.peg.356, 457400.3.peg.405, 457400.3.peg.420, 457400.3.peg.415, 457400.3.peg.2074, 457400.3.peg.1517, 457400.3.peg.1019, 457400.3.peg.1882, 457400.3.peg.119, 457400.3.peg.493, 457400.3.peg.1974, 457400.3.peg.1825, 457400.3.peg.1826, 457400.3.peg.1827, 457400.3.peg.1828, 457400.3.peg.1746, 457400.3.peg.1456, 457400.3.peg.234, 457400.3.peg.235, 457400.3.peg.236, 457400.3.peg.1961, 457400.3.peg.1962, 457400.3.peg.2057, 457400.3.peg.1082, 457400.3.peg.780, 457400.3.peg.1767, 457400.3.peg.32, 457400.3.peg.1051, 457400.3.peg.1463, 457400.3.peg.1757, 457400.3.peg.659, 457400.3.peg.661, 457400.3.peg.1496, 457400.3.peg.1497, 457400.3.peg.1498, 457400.3.peg.1499, 457400.3.peg.937, 457400.3.peg.2032, 457400.3.peg.1231, 457400.3.peg.1744, 457400.3.peg.1790, 457400.3.peg.1501, 457400.3.peg.1502, 457400.3.peg.1503, 457400.3.peg.1504, 457400.3.peg.1508, 457400.3.peg.1332, 457400.3.peg.1913, 457400.3.peg.1505, 457400.3.peg.1668, 457400.3.peg.862, 457400.3.peg.1795, 457400.3.peg.303, 457400.3.peg.304, 457400.3.peg.305, 457400.3.peg.307, 457400.3.peg.308, 457400.3.peg.402, 457400.3.peg.1739, 457400.3.peg.282, 457400.3.peg.281, 457400.3.peg.505, 457400.3.peg.1663, 457400.3.peg.93, 457400.3.peg.465, 457400.3.peg.192, 457400.3.peg.1801, 457400.3.peg.1802, 457400.3.peg.1803, 457400.3.peg.1804, 457400.3.peg.1540, 457400.3.peg.289, 457400.3.peg.1197, 457400.3.peg.393, 457400.3.peg.1971, 457400.3.peg.681, 457400.3.peg.682, 457400.3.peg.683, 457400.3.peg.1068, 457400.3.peg.1597, 457400.3.peg.788, 457400.3.peg.835, 457400.3.peg.146, 457400.3.peg.147, 457400.3.peg.148, 457400.3.peg.1073, 457400.3.peg.525, 457400.3.peg.1103, 457400.3.peg.1785, 457400.3.peg.1234, 457400.3.peg.1720, 457400.3.peg.1627, 457400.3.peg.1628, 457400.3.peg.1629, 457400.3.peg.1723, 457400.3.peg.302, 457400.3.peg.1719